Lactobacillus acetotolerans strain UBA5427 (Tjmoutinho/Lactobacillus): Porphyrin and chlorophyll metabolism
Organism: Lactobacillus acetotolerans
15 reactions and 1 gene.
The model file names no subsystems; reactions are grouped by the subsystem or pathway that their identifiers have in BiGG, VMH, KEGG or MetaCyc, so a group may be only a fragment of its pathway.

- ATP + L-Glutamate + tRNA-Glu → PPi + AMP + H+ + L-Glutamyl-tRNA-Glu in the cytosol. L-Glutamate:tRNA(Glu) ligase (AMP-forming) (EC 6.1.1.17, 6.1.1.24), encoded by 1600_._25_._peg_._240.
- ATP + H+ + Cobinamide → Triphosphate + Adenosyl cobinamide in the cytosol. ATP:cobinamide Cobeta-adenosyltransferase (EC 2.5.1.17), no gene assigned.
- ATP + Adenosyl cobinamide → ADP + H+ + Adenosyl cobinamide phosphate in the cytosol. Adenosyl cobinamide kinase (EC 2.7.1.156), no gene assigned.
- GTP + Adenosyl cobinamide phosphate → PPi + H+ + Adenosylcobinamide-GDP in the cytosol. Adenosyl cobinamide phosphate guanyltransferase (EC 2.7.7.62), no gene assigned.
- alpha-Ribazole + Adenosylcobinamide-GDP → H+ + GMP + Calomide in the cytosol. Adenosylcobalamin 5'-phosphate synthase (EC 2.7.8.26), no gene assigned.
- Heme + 2 H+ → Protoporphyrin + Fe2+ in the cytosol. protoheme ferro-lyase (protoporphyrin-forming) (EC 4.99.1.1), no gene assigned.
- 6 H2O + 2 Protoporphyrin → 3 O2 + 2 ProtoporphyrinogenIX in the cytosol. Protoporphyrinogen-IX:oxygen oxidoreductase (EC 1.3.3.4), no gene assigned.
- 2 H2O + 2 CO2 + ProtoporphyrinogenIX → O2 + 2 H+ + CoproporphyrinogenIII in the cytosol. Coproporphyrinogen:oxygen oxidoreductase(decarboxylating) (EC 1.3.3.3), no gene assigned.
- 4 CO2 + CoproporphyrinogenIII → 4 H+ + UroporphyrinogenIII in the cytosol. Uroporphyrinogen-III carboxy-lyase (EC 4.1.1.37), no gene assigned.
- 2 S-Adenosyl-L-methionine + UroporphyrinogenIII → 2 S-Adenosyl-homocysteine + H+ + Precorrin 2 in the cytosol. S-Adenosyl-L-methionine:uroporphyrin-III C-methyltransferase (EC 2.1.1.107), no gene assigned.
- NAD + Precorrin 2 → NADH + 2 H+ + Sirohydrochlorin in the cytosol. S-Adenosyl-L-methionine:uroporphyrin-III C-methyltransferase (EC 1.3.1.76), no gene assigned.
- Sirohydrochlorin + Fe2+ → 2 H+ + Siroheme in the cytosol. S-Adenosyl-L-methionine:uroporphyrin-III C-methyltransferase (EC 4.99.1.4), no gene assigned.
- Nicotinate ribonucleotide + Dimethylbenzimidazole → H+ + Niacin + alpha-Ribazole 5'-phosphate in the cytosol. Nicotinate-nucleotide:dimethylbenzimidazole phospho-D-ribosyltransferase (EC 2.4.2.21), no gene assigned.
- H2O + alpha-Ribazole 5'-phosphate → Phosphate + alpha-Ribazole in the cytosol. alpha-ribazole 5-phosphate phosphatase (EC 3.1.3.73), no gene assigned.
- 2 H2O + 4 fe3 → O2 + 4 H+ + 4 Fe2+ in the cytosol. Fe(II):oxygen oxidoreductase (EC 1.16.3.1), no gene assigned.